One subsystem of Model Exported from COBRA Toolbox (emilpaulitz/PCM), a genome-scale metabolic model of an organism or community that the file does not name: 8 reactions and 9 genes.

1. alpha-D-Glucose 6-phosphate ketol-isomerase, EC 5.3.1.9, 5.1.3.15
   alpha-D-Glucose 6-phosphate ⇌ 2 H+, proton + beta-D-glucose 6-phosphate  (chloroplast)
   Genes: EZV62_021865

2. D-xylulose-5-phosphate:thiamin diphosphate glycolaldehydetransferase;, EC 2.2.1.1
   ThPP, Thiamine pyrophosphate + 2 H+, proton + Xylulose 5-phosphate ⇌ Glyceraldehyde 3-phosphate + alpha,beta-Dihydroxyethyl-TPP  (chloroplast)
   Genes: EZV62_009675 or lcl_VAHF01000004.1_prot_TXG62681.1_257

3. sedoheptulose-7-phosphate:D-glyceraldehyde-3-phosphate glyceronetransferase, EC 2.2.1.2
   2 H+, proton + Glyceraldehyde 3-phosphate + Sedoheptulose 7-phosphate ⇌ D-Fructose 6-phosphate + Erythrose 4-phosphate  (chloroplast)
   Genes: lcl_VAHF01000012.1_prot_TXG49020.1_554

4. alpha-D-Glucose 6-phosphate ketol-isomerase, EC 5.3.1.9
   alpha-D-Glucose 6-phosphate ⇌ D-Fructose 6-phosphate  (chloroplast)
   Genes: EZV62_021865

5. D-sedoheptulose-7-phosphate:thiamin diphosphate glycolaldehydetransferase, EC 2.2.1.1
   ThPP, Thiamine pyrophosphate + 2 H+, proton + Sedoheptulose 7-phosphate ⇌ D-Ribose 5-phosphate + alpha,beta-Dihydroxyethyl-TPP  (chloroplast)
   Genes: EZV62_009675 or lcl_VAHF01000004.1_prot_TXG62681.1_257

6. D-ribose-5-phosphate aldose-ketose-isomerase, EC 5.3.1.6
   D-Ribose 5-phosphate ⇌ Ribulose 5-phosphate  (chloroplast)

7. D-Ribulose-5-phosphate 3-epimerase, EC 5.1.3.1
   Ribulose 5-phosphate ⇌ Xylulose 5-phosphate  (chloroplast)
   Genes: lcl_VAHF01000011.1_prot_TXG51712.1_1554

8. beta-D-glucose-6-phosphate:NADP+ 1-oxoreductase, EC 1.1.1.49
   NADP+ + beta-D-glucose 6-phosphate → NADPH + H+, proton + Glucono-delta-lactone-6-phosphate  (chloroplast)
   Genes: EZV62_017330 or EZV62_020784 or lcl_VAHF01000008.1_prot_TXG56017.1_287 or lcl_VAHF01000009.1_prot_TXG55528.1_2015

Subsystem: Oxidative phosphate pentose cycle